B_crossotus (behzadk/ParaGEM): Arginine and proline metabolism
Organism: an organism or community that the file does not name
20 reactions and 17 genes.
The model file names no subsystems; reactions are grouped by the subsystem or pathway that their identifiers have in BiGG, VMH, KEGG or MetaCyc, so a group may be only a fragment of its pathway.

- N2-Acetyl-L-ornithine + 2-Oxoglutarate ⇌ N-Acetyl-L-glutamate 5-semialdehyde + L-Glutamate in the cytosol. Acetylornithine transaminase (EC 2.6.1.11), encoded by EFF68338_1.
- N-Acetyl-L-glutamate 5-semialdehyde + Nicotinamide adenine dinucleotide phosphate + Phosphate ⇌ N-Acetyl-L-glutamyl 5-phosphate + H+ + Nicotinamide adenine dinucleotide phosphate - reduced in the cytosol. N-acetyl-g-glutamyl-phosphate reductase (EC 1.2.1.38), encoded by EFF68848_1.
- N-Acetyl-L-glutamate 5-semialdehyde + H2O → Acetate + L-Glutamate 5-semialdehyde in the cytosol. N-acetylornithine deacetylase, no gene assigned.
- L-Glutamate 5-semialdehyde → 1-Pyrroline-5-carboxylate + H+ + H2O in the cytosol. L-glutamate 5-semialdehyde dehydratase (spontaneous), spontaneous (no gene).
- 1-Pyrroline-5-carboxylate + 2 H+ + Nicotinamide adenine dinucleotide phosphate - reduced → Nicotinamide adenine dinucleotide phosphate + L-Proline in the cytosol. Pyrroline-5-carboxylate reductase (EC 1.5.1.2), encoded by EFF69602_1.
- 1-Pyrroline-5-carboxylate + 2 H+ + Nicotinamide adenine dinucleotide - reduced → Nicotinamide adenine dinucleotide + L-Proline in the cytosol. Pyrroline-5-carboxylate reductase(nadh) (EC 1.5.99.8), encoded by EFF69602_1.
- Acetyl-CoA + L-Glutamate → N-Acetyl-L-glutamate + Coenzyme A + H+ in the cytosol. N-acetylglutamate synthase (EC 2.3.1.1), encoded by EFF68340_1.
- N-Acetyl-L-glutamate + ATP → N-Acetyl-L-glutamyl 5-phosphate + ADP in the cytosol. Acetylglutamate kinase (EC 2.7.2.8), encoded by EFF68339_1.
- ATP + L-Glutamate → ADP + L-Glutamate 5-phosphate in the cytosol. Glutamate 5-kinase (EC 2.7.2.11), encoded by EFF68204_1.
- L-Glutamate 5-phosphate + H+ + Nicotinamide adenine dinucleotide phosphate - reduced → L-Glutamate 5-semialdehyde + Nicotinamide adenine dinucleotide phosphate + Phosphate in the cytosol. Glutamate-5-semialdehyde dehydrogenase (EC 1.2.1.41), encoded by EFF68201_1.
- S-Adenosyl-L-methionine + H+ → S-Adenosylmethioninamine + CO2 in the cytosol. Adenosylmethionine decarboxylase (EC 4.1.1.50), no gene assigned.
- S-Adenosylmethioninamine + Putrescine → 5-Methylthioadenosine + H+ + Spermidine in the cytosol. Spermidine synthase (EC 2.5.1.16), encoded by EFF68068_1.
- 5-Methylthioadenosine + H2O → 5-Methylthio-D-ribose + Adenine in the cytosol. Methylthioadenosine nucleosidase (EC 3.2.2.9), encoded by EFF67379_1.
- 2 ATP + L-Glutamine + H2O + Bicarbonate → 2 ADP + Carbamoyl phosphate + L-Glutamate + 2 H+ + Phosphate in the cytosol. Carbamoyl-phosphate synthase (glutamine-hydrolysing) (EC 6.3.5.5), encoded by EFF68805_1 or (EFF68804_1 and EFF68805_1).
- Carbamoyl phosphate + Ornithine ⇌ L-Citrulline + H+ + Phosphate in the cytosol. Ornithine carbamoyltransferase (EC 2.1.3.3), encoded by EFF67426_1.
- L-Aspartate + ATP + L-Citrulline → AMP + N(omega)-(L-Arginino)succinate + H+ + Diphosphate in the cytosol. Argininosuccinate synthase (EC 6.3.4.5), encoded by EFF68341_1 or EFF68661_1.
- N(omega)-(L-Arginino)succinate ⇌ L-Arginine + Fumarate in the cytosol. Argininosuccinate lyase (EC 4.3.2.1), encoded by EFF68346_1.
- L-Arginine + H+ → Agmatine + CO2 in the cytosol. Arginine decarboxylase (EC 4.1.1.19), encoded by EFF67413_1 or EFF68069_1.
- H+ + Ornithine → CO2 + Putrescine in the cytosol. Ornithine Decarboxylase (EC 4.1.1.17), encoded by EFF67413_1 or EFF68069_1.
- 2-Oxoglutarate + Ornithine → L-Glutamate + L-Glutamate 5-semialdehyde in the cytosol. Ornithine transaminase (EC 2.6.1.13), encoded by EFF68338_1.